# Cardiolipin Biosynthesis CL(a-13:0/a-13:0/i-16:0/i-19:0) (SMP0043836, PW044740)

Organism: Homo sapiens
Category: Disease

## Summary
Cardiolipin (CL) is an important component of the inner mitochondrial membrane where it constitutes about 20% of the total lipid composition. It is essential for the optimal function of numerous enzymes that are involved in mitochondrial energy metabolism. (Wikipedia) Cardiolipin biosynthesis occurs mainly in the mitochondria, but there also exists an alternative synthesis route for CDP-diacylglycerol that takes place in the endoplasmic reticulum. This second route may supplement this pathway. All membrane-localized enzymes are coloured dark green in the image. First, dihydroxyacetone phosphate (or glycerone phosphate) from glycolysis is used by the cytosolic enzyme glycerol-3-phosphate dehydrogenase [NAD(+)] to synthesize sn-glycerol 3-phosphate. Second, the mitochondrial outer membrane enzyme glycerol-3-phosphate acyltransferase esterifies an acyl-group to the sn-1 position of sn-glycerol 3-phosphate to form 1-acyl-sn-glycerol 3-phosphate (lysophosphatidic acid or LPA). Third, the enzyme 1-acyl-sn-glycerol-3-phosphate acyltransferase converts LPA into phosphatidic acid (PA or 1,2-diacyl-sn-glycerol 3-phosphate) by esterifying an acyl-group to the sn-2 position of the glycerol backbone. PA is then transferred to the inner mitochondrial membrane to continue cardiolipin synthesis. Fourth, magnesium-dependent phosphatidate cytidylyltransferase catalyzes the conversion of PA into CDP-diacylglycerol. Fifth, CDP-diacylglycerol--glycerol-3-phosphate 3-phosphatidyltransferase synthesizes phosphatidylglycerophosphate (PGP). Sixth, phosphatidylglycerophosphatase and protein-tyrosine phosphatase dephosphorylates PGP to form phosphatidylglycerol (PG). Last, cardiolipin synthase catalyzes the synthesis of cardiolipin by transferring a phosphatidyl group from a second CDP-diacylglycerol to PG. It requires a divalent metal cation cofactor. Newly synthesized cardiolipins undergo remodeling, a process carried out by the enzyme tafazzin. A mutated tafazzin gene disrupts this post-synthetic remodeling and causes Barth syndrome (BTHS), an X-linked human disease (PMID: 16973164). BTHS patients seem to lack acyl specificity and consequently, many potential cardiolipin species can exist (PMID: 16226238).

## Reactions and transport
1. NADH + Dihydroxyacetone phosphate + Hydrogen Ion => NAD + Glycerol 3-phosphate; catalyst: Glycerol-3-phosphate dehydrogenase [NAD(+)], cytoplasmic (GPD1)
2. Anteisotridecanoyl-CoA + Glycerol 3-phosphate => Coenzyme A + LPA(a-13:0/0:0); catalyst: Glycerol-3-phosphate acyltransferase 1, mitochondrial (GPAM)
3. Anteisotridecanoyl-CoA + LPA(a-13:0/0:0) => Coenzyme A + PA(a-13:0/a-13:0); catalyst: 1-acyl-sn-glycerol-3-phosphate acyltransferase epsilon (AGPAT5)
4. Cytidine triphosphate + PA(a-13:0/a-13:0) => CDP-DG(a-13:0/a-13:0) + Pyrophosphate; catalyst: Phosphatidate cytidylyltransferase 2 (CDS2); EC 2.7.7.41
5. CDP-DG(a-13:0/a-13:0) + Glycerol 3-phosphate => Cytidine monophosphate + PGP(a-13:0/a-13:0); catalyst: CDP-diacylglycerol--glycerol-3-phosphate 3-phosphatidyltransferase, mitochondrial (PGS1); EC 2.7.8.5
6. Water + PGP(a-13:0/a-13:0) => Phosphate + PG(a-13:0/a-13:0); catalyst: Phosphatidylglycerophosphatase and protein-tyrosine phosphatase 1 (PTPMT1)
7. PG(a-13:0/a-13:0) + CDP-DG(i-16:0/i-19:0) => Cytidine monophosphate + CL(a-13:0/a-13:0/i-16:0/i-19:0); catalyst: Cardiolipin synthase (CRLS1)

## Linked pathways
Glycolysis via Dihydroxyacetone phosphate

## Proteins
Phosphatidate cytidylyltransferase 2 (CDS2, O95674); Cardiolipin synthase (CRLS1, Q9UJA2); CDP-diacylglycerol--glycerol-3-phosphate 3-phosphatidyltransferase, mitochondrial (PGS1, Q32NB8); Glycerol-3-phosphate acyltransferase 1, mitochondrial (GPAM, Q9HCL2); Glycerol-3-phosphate dehydrogenase [NAD(+)], cytoplasmic (GPD1, P21695); Phosphatidylglycerophosphatase and protein-tyrosine phosphatase 1 (PTPMT1, Q8WUK0); 1-acyl-sn-glycerol-3-phosphate acyltransferase epsilon (AGPAT5, Q9NUQ2)

## Metabolites
Anteisotridecanoyl-CoA; CDP-DG(a-13:0/a-13:0); CDP-DG(i-16:0/i-19:0); CL(a-13:0/a-13:0/i-16:0/i-19:0); Coenzyme A; Cytidine monophosphate; Cytidine triphosphate; Dihydroxyacetone phosphate; Glycerol 3-phosphate; Hydrogen Ion; LPA(a-13:0/0:0); NAD; NADH; PA(a-13:0/a-13:0); PG(a-13:0/a-13:0); PGP(a-13:0/a-13:0); Phosphate; Pyrophosphate; Water

## References
PMID 16678169, PMID 21173190, PMID 22409430, PMID 18238778, PMID 16460752, PMID 24549054, PMID 7772607, PMID 14702039, PMID 17974005